One subsystem of blankName (QuantitativeBiology/ai-hackathon-humangem), a genome-scale metabolic model of Homo sapiens: 16 reactions and 14 genes.

1. xylitol:NADP+ oxidoreductase, EC 1.1.1.21
   D-xylose + H+ + NADPH <-> NADP+ + xylitol  (cytosol)
   Genes: AKR1B1 or AKR1B10
   Rhea 27448, 27445; KEGG R01431; MetaNetX MNXR105261

2. xylitol:NAD oxidoreductase, EC 1.1.1.15
   NAD+ + xylitol -> H+ + L-xylulose + NADH  (cytosol)
   Genes: PECR or MECR
   Evidence: PMID 13373783
   KEGG R05831; MetaNetX MNXR105262

3. Xylitol:NADP+ 4-oxidoreductase (L-xylulose-forming), EC 1.1.1.10
   H+ + L-xylulose + NADPH -> NADP+ + xylitol  (cytosol)
   Genes: DCXR
   Evidence: PMID 28341, 4397414, 6821187
   Rhea 17027, 17025; KEGG R01904; MetaNetX MNXR105265

4. xylitol:NAD+ 2-oxidoreductase (D-xylulose-forming), EC 1.1.1.9
   NAD+ + xylitol -> D-xylulose + H+ + NADH  (cytosol)
   Genes: SORD
   Rhea 20434, 20433; KEGG R01896; MetaNetX MNXR105262

5. ATP:D-xylulose 5-phosphotransferase, EC 2.7.1.17
   ADP + D-xylulose-5-phosphate + H+ <-> ATP + D-xylulose  (cytosol)
   Genes: XYLB
   Rhea 10964; KEGG R01639; MetaNetX MNXR105255

6. L-arabinitol:NAD+ 4-oxidoreductase (L-xylulose-forming)
   H+ + L-xylulose + NADH <-> L-arabitol + NAD+  (cytosol)
   Rhea 16381; KEGG R01903; MetaNetX MNXR95187

7. 3-Dehydro-L-gulonate carboxy-lyase
   3-dehydro-L-gulonate + H+ <-> CO2 + L-xylulose  (cytosol)
   Rhea 11087, 11084; KEGG R01905; MetaNetX MNXR97362

8. D-xylose:NADP+ 1-oxidoreductase, EC 1.1.1.179
   D-xylose + NADP+ -> D-xylonolactone + H+ + NADPH  (cytosol)
   Genes: DHDH
   Rhea 22000; KEGG R01430; MetaNetX MNXR105257

9. L-Arabitol:NADP+ 1-oxidoreductase, EC 1.1.1.21, 1.1.1.2
   H+ + L-arabinose + NADPH -> L-arabitol + NADP+  (cytosol)
   Genes: AKR7A2 or AKR1B1 or AKR1A1
   Rhea 25229; KEGG R01759; MetaNetX MNXR95911

10. L-gulonate:NADP+ 6-oxidoreductase
   glucuronate + H+ + NADPH <-> L-gulonate + NADP+  (endoplasmic reticulum)
   Genes: AKR1A1
   Rhea 14909; KEGG R01481; MetaNetX MNXR100472

11. L-Gulonate:NAD+ 3-oxidoreductase
   3-dehydro-L-gulonate + H+ + NADH <-> L-gulonate + NAD+  (cytosol)
   Genes: CRYL1
   Rhea 12892, 12889; KEGG R02640; MetaNetX MNXR100471

12. L-gulonate:NADP+ 6-oxidoreductase, EC 1.1.1.2
   glucuronate + H+ + NADPH <-> L-gulonate + NADP+  (cytosol)
   Genes: AKR1A1
   Evidence: PMID 1748675
   Rhea 14909; KEGG R01481; MetaNetX MNXR100472

13. ATP:D-ribulose 5-phosphotransferase
   ATP + D-ribulose -> ADP + H+ + ribulose-5-phosphate  (cytosol)
   Genes: RBKS
   Rhea 17601; KEGG R01526; MetaNetX MNXR103432

14. MAR08727, EC 2.4.1.117
   H2O + UDP-glucuronate -> D-glucuronate 1-phosphate + 2 H+ + UMP  (cytosol)
   Genes: ALG5
   MetaNetX MNXR105055

15. MAR08728
   D-glucuronate 1-phosphate + H2O -> glucuronate + Pi  (cytosol)
   MetaNetX MNXR100480

16. UDP-glucuronate glucuronohydrolase, EC 4.1.1.35
   H2O + UDP-glucuronate -> glucuronate + H+ + UDP  (cytosol)
   Genes: UXS1
   Rhea 26073; KEGG R08615; MetaNetX MNXR105069

Genes: DCXR, PECR, MECR, AKR1B1, AKR1B10, SORD, DHDH, XYLB, AKR7A2, AKR1A1, CRYL1, RBKS, ALG5, UXS1

Subsystem: Pentose and glucuronate interconversions